# Cardiolipin Biosynthesis CL(18:2(9Z,12Z)/20:3(11Z,14Z,17Z)/22:5(4Z,7Z,10Z,13Z,16Z)/18:2(9Z,12Z)) (PW338189)

Organism: Mus musculus
Category: Metabolic
Propagated by homology from PW249945

## Summary
Cardiolipin (CL) is an important component of the inner mitochondrial membrane where it constitutes about 20% of the total lipid composition. It is essential for the optimal function of numerous enzymes that are involved in mitochondrial energy metabolism (Wikipedia). Cardiolipin biosynthesis occurs mainly in the mitochondria, but there also exists an alternative synthesis route for CDP-diacylglycerol that takes place in the endoplasmic reticulum. This second route may supplement this pathway. All membrane-localized enzymes are coloured dark green in the image. First, dihydroxyacetone phosphate (or glycerone phosphate) from glycolysis is used by the cytosolic enzyme glycerol-3-phosphate dehydrogenase [NAD(+)] to synthesize sn-glycerol 3-phosphate. Second, the mitochondrial outer membrane enzyme glycerol-3-phosphate acyltransferase esterifies an acyl-group to the sn-1 position of sn-glycerol 3-phosphate to form 1-acyl-sn-glycerol 3-phosphate (lysophosphatidic acid or LPA). Third, the enzyme 1-acyl-sn-glycerol-3-phosphate acyltransferase converts LPA into phosphatidic acid (PA or 1,2-diacyl-sn-glycerol 3-phosphate) by esterifying an acyl-group to the sn-2 position of the glycerol backbone. PA is then transferred to the inner mitochondrial membrane to continue cardiolipin synthesis. Fourth, magnesium-dependent phosphatidate cytidylyltransferase catalyzes the conversion of PA into CDP-diacylglycerol. Fifth, CDP-diacylglycerol--glycerol-3-phosphate 3-phosphatidyltransferase synthesizes phosphatidylglycerophosphate (PGP). Sixth, phosphatidylglycerophosphatase and protein-tyrosine phosphatase dephosphorylates PGP to form phosphatidylglycerol (PG). Last, cardiolipin synthase catalyzes the synthesis of cardiolipin by transferring a phosphatidyl group from a second CDP-diacylglycerol to PG. It requires a divalent metal cation cofactor.

## Proteins
Glycerol-3-phosphate dehydrogenase [NAD(+)], cytoplasmic (Gpd1, P13707); Glycerol-3-phosphate dehydrogenase [NAD(+)], cytoplasmic (Gpd1, Q5DTS5); 1-Acyl-sn-glycerol-3-phosphate acyltransferase epsilon (Agpat5, Q9D1E8); 1-acyl-sn-glycerol-3-phosphate acyltransferase epsilon (Agpat5, Q8CGN6); Phosphatidate cytidylyltransferase 2 (Cds2, Q99L43); Phosphatidate cytidylyltransferase 2 (Cds2, Q6NSU1); CDP-diacylglycerol--glycerol-3-phosphate 3-phosphatidyltransferase, mitochondrial (Pgs1, Q8BHF7); CDP-diacylglycerol--glycerol-3-phosphate 3-phosphatidyltransferase, mitochondrial (Pgs1, Q8R4R7); Phosphatidylglycerophosphatase and protein-tyrosine phosphatase 1 (Ptpmt1, Q66GT5); Phosphatidylglycerophosphatase and protein-tyrosine phosphatase 1 (Ptpmt1, Q9D622); Glycerol-3-phosphate acyltransferase; Cardiolipin synthase

## Genes in the diagram
Gpam, Crls1

## Metabolites
CDP-DG(22:5(4Z,7Z,10Z,13Z,16Z)/18:2(9Z,12Z)); Coenzyme A; Cytidine monophosphate; Cytidine triphosphate; Dihydroxyacetone phosphate; Eicosatrienoyl-CoA; Glycerol 3-phosphate; Hydrogen Ion; Linoleoyl-CoA; LysoPA(18:2(9Z,12Z)/0:0); NAD; NADH; PG(16:0/16:0); Phosphate; Pyrophosphate; Water

## Reactions among these elements
1. Dihydroxyacetone phosphate + NADH => Glycerol 3-phosphate + NAD; catalyst: Glycerol-3-phosphate dehydrogenase [NAD(+)], cytoplasmic (Gpd1)
2. Linoleoyl-CoA + Glycerol 3-phosphate => Coenzyme A + LysoPA(18:2(9Z,12Z)/0:0); catalyst: Glycerol-3-phosphate acyltransferase (Gpam), glycerol-3-phosphate acyltransferase